One subsystem of Lahtvee2016 - Automatically generated model for S. cerevisiae - etoh60_2 (BioModels MODEL1511100007), a genome-scale metabolic model of Saccharomyces cerevisiae: 5 reactions.

reaction | equation | compartment | EC | gene rule | PMID
Homocysteine S-methyltransferase 1 | S-adenosyl-L-methionine + homocysteine -> S-adenosyl-L-homocysteine + L-methionine | cytosol | 2.1.1.10 | - | -
Aspartate aminotransferase, mitochondrial | oxaloacetate + L-glutamate <-> L-aspartate + 2-oxoglutarate | mitochondria | 2.6.1.1 | - | -
Putative mitochondrial carnitine O-acetyltransferase | CoA + O-acetylcarnitine -> acetyl-CoA + carnitinium | mitochondria | 2.3.1.7 | - | -
Aspartate aminotransferase, cytoplasmic | oxaloacetate + L-glutamate <-> L-aspartate + 2-oxoglutarate | cytosol | 2.6.1.1 | - | -
Asparagine synthetase [glutamine-hydrolyzing] 1 | ATP + L-aspartate + L-glutamine + H2O -> AMP + L-asparagine + L-glutamate + diphosphate | cytosol | 6.3.5.4 | - | -

Subsystem: Alanine and aspartate metabolism